Path2Models BMID000000142193: Streptomycin biosynthesis
Organism: Streptococcus pneumoniae SPN994039
3 reactions and 3 genes.
The model assigns no subsystems; reactions are grouped by the KEGG pathway of their KEGG reaction, so a group may be only a fragment of its pathway. Arrows are two-way because the pipeline did not curate directions.

1. ATP:D-glucose 6-phosphotransferase, EC 2.7.1.1, 2.7.1.2
   H(+) + beta-D-glucose 6-phosphate(2-) + ADP <-> ATP + D-glucopyranose  (intracellular)
   Genes: SPN994039_06040

2. 1D-myo-Inositol 3-phosphate phosphohydrolase, EC 3.1.3.25
   H2O + 1D-myo-inositol 3-phosphate(2-) <-> myo-inositol + phosphate  (intracellular)
   Genes: SPN994039_12230

3. alpha-D-Glucose 1-phosphate 1,6-phosphomutase, EC 5.4.2.2, 5.4.2.5
   beta-D-glucose 6-phosphate(2-) <-> alpha-D-glucose 1-phosphate(2-)  (intracellular)
   Genes: SPN994039_13000

Genes: SPN994039_06040, SPN994039_12230, SPN994039_13000